One subsystem of AGORA2 Streptococcus agalactiae STIR CD 01, a genome-scale metabolic model of Streptococcus agalactiae STIR CD 01, version 2.01: 466 reactions and 130 genes (part 1 of 3).

reaction | equation | compartment | EC | gene rule | PMID
Transport of D-Glucuronate (in),1-hydroxy S-ibuprofen-glucuronide | 1-hydroxy S-ibuprofen-glucuronide [extracellular space] → 1-hydroxy S-ibuprofen-glucuronide [cytosol] | several | - | 1154844.3.1106_58.peg | -
beta-glucuronidase reaction product export,1-hydroxy S-ibuprofen | 1-hydroxy S-ibuprofen [cytosol] → 1-hydroxy S-ibuprofen [extracellular space] | several | - | - | -
transport of D-Glucuronate 1-OH-midazolam-glucuronide | 1-OH-midazolam-glucuronide [extracellular space] → 1-OH-midazolam-glucuronide [cytosol] | several | - | 1154844.3.1106_58.peg | -
beta-glucuronidase reaction product export 1-OH-midazolam | 1-OH-midazolam [cytosol] → 1-OH-midazolam [extracellular space] | several | - | - | -
transport of D-Glucuronate 2-hydroxy-atorvastatin-acyl-glucuronide | 2-hydroxy-atorvastatin-acyl-glucuronide [extracellular space] → 2-hydroxy-atorvastatin-acyl-glucuronide [cytosol] | several | - | 1154844.3.1106_58.peg | -
beta-glucuronidase reaction product export 2-hydroxy-atorvastatin-acid / ortho-hydroxy-atorvastatin acid | 2-hydroxy-atorvastatin-acid / ortho-hydroxy-atorvastatin acid [cytosol] → 2-hydroxy-atorvastatin-acid / ortho-hydroxy-atorvastatin acid [extracellular space] | several | - | - | -
transport of D-Glucuronate 2-hydroxy-atorvastatin-lactone-glucuronide | 2-hydroxy-atorvastatin-lactone-glucuronide [extracellular space] → 2-hydroxy-atorvastatin-lactone-glucuronide [cytosol] | several | - | 1154844.3.1106_58.peg | -
beta-glucuronidase reaction product export 2-hydroxy-atorvastatin-lactone / ortho-hydroxy-atorvastatin lactone | 2-hydroxy-atorvastatin-lactone / ortho-hydroxy-atorvastatin lactone [cytosol] → 2-hydroxy-atorvastatin-lactone / ortho-hydroxy-atorvastatin lactone [extracellular space] | several | - | - | -
Transport of D-Glucuronate (in),2-hydroxy S-ibuprofen-glucuronide | 2-hydroxy S-ibuprofen-glucuronide [extracellular space] → 2-hydroxy S-ibuprofen-glucuronide [cytosol] | several | - | 1154844.3.1106_58.peg | -
beta-glucuronidase reaction product export,2-hydroxy-S-ibuprofen | 2-hydroxy-S-ibuprofen [cytosol] → 2-hydroxy-S-ibuprofen [extracellular space] | several | - | - | -
transport of D-Glucuronate 2-Hydroxy Carbamazepine Glucuronide | 2-Hydroxy Carbamazepine Glucuronide [extracellular space] → 2-Hydroxy Carbamazepine Glucuronide [cytosol] | several | - | 1154844.3.1106_58.peg | -
beta-glucuronidase reaction product export 2-Hydroxycarbamazepine | 2-Hydroxycarbamazepine [cytosol] → 2-Hydroxycarbamazepine [extracellular space] | several | - | - | -
transport of D-Glucuronate 2-Hydroxymetronidazole Glucuronide | 2-Hydroxymetronidazole Glucuronide [extracellular space] → 2-Hydroxymetronidazole Glucuronide [cytosol] | several | - | 1154844.3.1106_58.peg | -
beta-glucuronidase reaction product export 2-Hydroxymetronidazole | 2-Hydroxymetronidazole [cytosol] → 2-Hydroxymetronidazole [extracellular space] | several | - | - | -
Transport of D-Glucuronate (in),3-hydroxy S-ibuprofen-glucuronide | 3-hydroxy S-ibuprofen-glucuronide [extracellular space] → 3-hydroxy S-ibuprofen-glucuronide [cytosol] | several | - | 1154844.3.1106_58.peg | -
beta-glucuronidase reaction product export,3-hydroxy S-ibuprofen | 3-hydroxy S-ibuprofen [cytosol] → 3-hydroxy S-ibuprofen [extracellular space] | several | - | - | -
beta-glucuronidase reaction product export 3-methoxy-acetaminophen | 3-methoxy-acetaminophen [cytosol] → 3-methoxy-acetaminophen [extracellular space] | several | - | - | -
transport of D-Glucuronate 3-Hydroxy Carbamazepine Glucuronide | 3-Hydroxy Carbamazepine Glucuronide [extracellular space] → 3-Hydroxy Carbamazepine Glucuronide [cytosol] | several | - | 1154844.3.1106_58.peg | -
beta-glucuronidase reaction product export 3-Hydroxycarbamazepine | 3-Hydroxycarbamazepine [cytosol] → 3-Hydroxycarbamazepine [extracellular space] | several | - | - | -
transport of D-Glucuronate 3-Hydroxydesloratadine Glucuronide | 3-Hydroxydesloratadine Glucuronide [extracellular space] → 3-Hydroxydesloratadine Glucuronide [cytosol] | several | - | 1154844.3.1106_58.peg | -
beta-glucuronidase reaction product export 3-Hydroxydesloratadine | 3-Hydroxydesloratadine [cytosol] → 3-Hydroxydesloratadine [extracellular space] | several | - | - | -
transport of D-Glucuronate 3-Hydroxy N-Desethylamiodarone Glucuronide (3-Hydroxy_MDEA_Glc) (M15) | 3-Hydroxy N-Desethylamiodarone Glucuronide (3-Hydroxy_MDEA_Glc) (M15) [extracellular space] → 3-Hydroxy N-Desethylamiodarone Glucuronide (3-Hydroxy_MDEA_Glc) (M15) [cytosol] | several | - | 1154844.3.1106_58.peg | -
beta-glucuronidase reaction product export 3-Hydroxy N-Desethylamiodarone (3-Hydroxy_MDEA) (M8) | 3-Hydroxy N-Desethylamiodarone (3-Hydroxy_MDEA) (M8) [cytosol] → 3-Hydroxy N-Desethylamiodarone (3-Hydroxy_MDEA) (M8) [extracellular space] | several | - | - | -
transport of D-Glucuronate 3-Hydroxymorphinan O-Glucuronide | 3-Hydroxymorphinan O-Glucuronide [extracellular space] → 3-Hydroxymorphinan O-Glucuronide [cytosol] | several | - | 1154844.3.1106_58.peg | -
beta-glucuronidase reaction product export 3-Hydroxymorphinan | 3-Hydroxymorphinan [cytosol] → 3-Hydroxymorphinan [extracellular space] | several | - | - | -
transport of D-Glucuronate 4-Dehydroxytempol 1-O-Glucuronide | 4-Dehydroxytempol 1-O-Glucuronide [extracellular space] → 4-Dehydroxytempol 1-O-Glucuronide [cytosol] | several | - | 1154844.3.1106_58.peg | -
beta-glucuronidase reaction product export 4-Dehydroxytempol | 4-Dehydroxytempol [cytosol] → 4-Dehydroxytempol [extracellular space] | several | - | - | -
transport of D-Glucuronate 4-OH-midazolam-glucuronide | 4-OH-midazolam-glucuronide [extracellular space] → 4-OH-midazolam-glucuronide [cytosol] | several | - | 1154844.3.1106_58.peg | -
beta-glucuronidase reaction product export 4-OH-midazolam | 4-OH-midazolam [cytosol] → 4-OH-midazolam [extracellular space] | several | - | - | -
transport of D-Glucuronate 4-Hydroxydiclofenac Glucuronide | 4-Hydroxydiclofenac Glucuronide [extracellular space] → 4-Hydroxydiclofenac Glucuronide [cytosol] | several | - | 1154844.3.1106_58.peg | -
beta-glucuronidase reaction product export 4-Hydroxydiclofenac | 4-Hydroxydiclofenac [cytosol] → 4-Hydroxydiclofenac [extracellular space] | several | - | - | -
transport of D-Glucuronate 4-Hydroxybenzyl Ketoprofen Glucuronide | 4-Hydroxybenzyl Ketoprofen Glucuronide [extracellular space] → 4-Hydroxybenzyl Ketoprofen Glucuronide [cytosol] | several | - | 1154844.3.1106_58.peg | -
beta-glucuronidase reaction product export 4-Hydroxybenzyl Ketoprofen | 4-Hydroxybenzyl Ketoprofen [cytosol] → 4-Hydroxybenzyl Ketoprofen [extracellular space] | several | - | - | -
transport of D-Glucuronate 4-Hydroxy Levamisole Glucuronide | 4-Hydroxy Levamisole Glucuronide [extracellular space] → 4-Hydroxy Levamisole Glucuronide [cytosol] | several | - | 1154844.3.1106_58.peg | -
beta-glucuronidase reaction product export 4-Hydroxy Levamisole (M1) | 4-Hydroxy Levamisole (M1) [cytosol] → 4-Hydroxy Levamisole (M1) [extracellular space] | several | - | - | -
transport of D-Glucuronate 4-Hydroxymethamphetamine Glucuronide | 4-Hydroxymethamphetamine Glucuronide [extracellular space] → 4-Hydroxymethamphetamine Glucuronide [cytosol] | several | - | 1154844.3.1106_58.peg | -
beta-glucuronidase reaction product export 4-Hydroxymethamphetamine | 4-Hydroxymethamphetamine [cytosol] → 4-Hydroxymethamphetamine [extracellular space] | several | - | - | -
transport of D-Glucuronate 4-Hydroxypropranolol Glucuronide | 4-Hydroxypropranolol Glucuronide [extracellular space] → 4-Hydroxypropranolol Glucuronide [cytosol] | several | - | 1154844.3.1106_58.peg | -
beta-glucuronidase reaction product export 4-Hydroxypropanolol | 4-Hydroxypropanolol [cytosol] → 4-Hydroxypropanolol [extracellular space] | several | - | - | -
transport of D-Glucuronate 4-Hydroxy Triazolam Glucuronide | 4-Hydroxy Triazolam Glucuronide [extracellular space] → 4-Hydroxy Triazolam Glucuronide [cytosol] | several | - | 1154844.3.1106_58.peg | -
beta-glucuronidase reaction product export 4-Hydroxytriazolam | 4-Hydroxytriazolam [cytosol] → 4-Hydroxytriazolam [extracellular space] | several | - | - | -
transport of D-Glucuronate 4-Hydroxyvoriconazole Glucuronide | 4-Hydroxyvoriconazole Glucuronide [extracellular space] → 4-Hydroxyvoriconazole Glucuronide [cytosol] | several | - | 1154844.3.1106_58.peg | -
beta-glucuronidase reaction product export 4-Hydroxyvoriconazole | 4-Hydroxyvoriconazole [cytosol] → 4-Hydroxyvoriconazole [extracellular space] | several | - | - | -
transport of D-Glucuronate 5-hydroxy-fluvastatin-glucuronide | 5-hydroxy-fluvastatin-glucuronide [extracellular space] → 5-hydroxy-fluvastatin-glucuronide [cytosol] | several | - | 1154844.3.1106_58.peg | -
beta-glucuronidase reaction product export 5-hydroxy-fluvastatin | 5-hydroxy-fluvastatin [cytosol] → 5-hydroxy-fluvastatin [extracellular space] | several | - | - | -
transport of D-Glucuronate 5-Hydroxy-Sulfapyridine-O-Glucuronide | 5-Hydroxy-Sulfapyridine-O-Glucuronide [extracellular space] → 5-Hydroxy-Sulfapyridine-O-Glucuronide [cytosol] | several | - | 1154844.3.1106_58.peg | -
beta-glucuronidase reaction product export 5-Hydroxy-Sulfapyridine | 5-Hydroxy-Sulfapyridine [cytosol] → 5-Hydroxy-Sulfapyridine [extracellular space] | several | - | - | -
transport of D-Glucuronate 6-beta-OH-gliclazide-glucuronide | 6-beta-OH-gliclazide-glucuronide [extracellular space] → 6-beta-OH-gliclazide-glucuronide [cytosol] | several | - | 1154844.3.1106_58.peg | -
beta-glucuronidase reaction product export 6-beta-OH-gliclazide | 6-beta-OH-gliclazide [cytosol] → 6-beta-OH-gliclazide [extracellular space] | several | - | - | -
transport of D-Glucuronate 6-hydroxy-fluvastatin-glucuronide | 6-hydroxy-fluvastatin-glucuronide [extracellular space] → 6-hydroxy-fluvastatin-glucuronide [cytosol] | several | - | 1154844.3.1106_58.peg | -
beta-glucuronidase reaction product export 6-hydroxy-fluvastatin | 6-hydroxy-fluvastatin [cytosol] → 6-hydroxy-fluvastatin [extracellular space] | several | - | - | -
Transport of D-Glucuronate (in),7-beta-OH-gliclazide-glucuronide | 7-beta-OH-gliclazide-glucuronide [extracellular space] → 7-beta-OH-gliclazide-glucuronide [cytosol] | several | - | 1154844.3.1106_58.peg | -
beta-glucuronidase reaction product export,7-beta-OH-gliclazide | 7-beta-OH-gliclazide [cytosol] → 7-beta-OH-gliclazide [extracellular space] | several | - | - | -
transport of D-Glucuronate 7-hydroxy-Efavirenz Glucuronide | 7-hydroxy-Efavirenz Glucuronide [extracellular space] → 7-hydroxy-Efavirenz Glucuronide [cytosol] | several | - | 1154844.3.1106_58.peg | -
beta-glucuronidase reaction product export 7-hydroxy-Efavirenz | 7-hydroxy-Efavirenz [cytosol] → 7-hydroxy-Efavirenz [extracellular space] | several | - | - | -
transport of D-Glucuronate 8 14-Dihydroxyefavirenz Glucuronide | 8,14-Dihydroxyefavirenz Glucuronide [extracellular space] → 8,14-Dihydroxyefavirenz Glucuronide [cytosol] | several | - | 1154844.3.1106_58.peg | -
beta-glucuronidase reaction product export 8 14-Dihydroxyefavirenz | 8,14-Dihydroxyefavirenz [cytosol] → 8,14-Dihydroxyefavirenz [extracellular space] | several | - | - | -
transport of D-Glucuronate 8-hydroxy-Efavirenz Glucuronide | 8-hydroxy-Efavirenz Glucuronide [extracellular space] → 8-hydroxy-Efavirenz Glucuronide [cytosol] | several | - | 1154844.3.1106_58.peg | -
beta-glucuronidase reaction product export 8-hydroxy-Efavirenz | 8-hydroxy-Efavirenz [cytosol] → 8-hydroxy-Efavirenz [extracellular space] | several | - | - | -
Acetaldehyde Reversible Transport | Acetaldehyde [extracellular space] ⇌ Acetaldehyde [cytosol] | several | - | - | -
N-acetylglucosamine transport via proton symport irreversible | N-acetyl-D-glucosamine [extracellular space] + H+ [extracellular space] → N-acetyl-D-glucosamine [cytosol] + H+ [cytosol] | several | - | - | -
N-Acetyl-D-glucosamine transport via PEP:Pyr PTS | N-acetyl-D-glucosamine [extracellular space] + Phosphoenolpyruvate [cytosol] → N-acetyl-D-glucosamine 6-phosphate(2-) [cytosol] + Pyruvate [cytosol] | several | 2.7.1.69 | unknown genes and SAG0120_RS0106025 | -
transport of D-Glucuronate Acetaminophen glucuronide | Acetaminophen glucuronide [extracellular space] → Acetaminophen glucuronide [cytosol] | several | - | 1154844.3.1106_58.peg | -
transport of D-Glucuronate Acetaminophen Glucuronide | Acetaminophen Glucuronide [extracellular space] → Acetaminophen Glucuronide [cytosol] | several | - | 1154844.3.1106_58.peg | -
beta-glucuronidase reaction product export Acetaminophen | acetaminophen/ paracetamol [cytosol] → acetaminophen/ paracetamol [extracellular space] | several | - | - | -
N-acetylneuraminic acid uptake via ABC transporter | N-acetylneuraminate [extracellular space] + ATP [cytosol] + H2O [cytosol] → N-acetylneuraminate [cytosol] + ADP [cytosol] + H+ [cytosol] + phosphate [cytosol] | several | - | - | -
R acetoin diffusion | (R)-Acetoin [extracellular space] ⇌ (R)-Acetoin [cytosol] | several | - | - | -
transport of D-Glucuronate Acetyl 4-Aminobenzoylglycine Glucuronide | Acetyl 4-Aminobenzoylglycine Glucuronide [extracellular space] → Acetyl 4-Aminobenzoylglycine Glucuronide [cytosol] | several | - | 1154844.3.1106_58.peg | -
beta-glucuronidase reaction product export Acetyl 4-Aminobenzoylglycine | Acetyl 4-Aminobenzoylglycine [cytosol] → Acetyl 4-Aminobenzoylglycine [extracellular space] | several | - | - | -
acetate transporter | Acetate [extracellular space] ⇌ Acetate [cytosol] | several | - | - | -
Adenosylcobalamin transport via ABC system | Adenosylcobalamin [extracellular space] + ATP [cytosol] + H2O [cytosol] → Adenosylcobalamin [cytosol] + ADP [cytosol] + H+ [cytosol] + phosphate [cytosol] | several | - | 1154844.3.1235_58.peg | -
L-alanyl-L-aspartate transport via ABC system | L-alanyl-L-aspartate [extracellular space] + ATP [cytosol] + H2O [cytosol] → ADP [cytosol] + L-alanyl-L-aspartate [cytosol] + H+ [cytosol] + phosphate [cytosol] | several | - | SAG0120_RS0100925 or (SAG0120_RS0100935 or SAG0120_RS0110145) or (SAG0120_RS0100930 or SAG0120_RS0110140) or (SAG0120_RS0108960 or SAG0120_RS0100945) | -
L-alanyl-L-glutamine transport via ABC system | L-alanyl-L-glutamine [extracellular space] + ATP [cytosol] + H2O [cytosol] → ADP [cytosol] + L-alanyl-L-glutamine [cytosol] + H+ [cytosol] + phosphate [cytosol] | several | - | SAG0120_RS0100925 or (SAG0120_RS0110145 or SAG0120_RS0100935) or (SAG0120_RS0100930 or SAG0120_RS0110140) or (SAG0120_RS0100945 or SAG0120_RS0108960) | -
L-alanyl-L-glutamate transport via ABC system | L-alanyl-L-glutamate [extracellular space] + ATP [cytosol] + H2O [cytosol] → ADP [cytosol] + L-alanyl-L-glutamate [cytosol] + H+ [cytosol] + phosphate [cytosol] | several | - | SAG0120_RS0100925 or (SAG0120_RS0110145 or SAG0120_RS0100935) or (SAG0120_RS0100930 or SAG0120_RS0110140) or (SAG0120_RS0100945 or SAG0120_RS0108960) | -
L-alanylglycine transport via ABC system | L-alanylglycine [extracellular space] + ATP [cytosol] + H2O [cytosol] → ADP [cytosol] + L-alanylglycine [cytosol] + H+ [cytosol] + phosphate [cytosol] | several | - | SAG0120_RS0100925 or (SAG0120_RS0110145 or SAG0120_RS0100935) or (SAG0120_RS0110140 or SAG0120_RS0100930) or (SAG0120_RS0100945 or SAG0120_RS0108960) | -
L-alanyl-L-histidine transport via ABC system | L-alanyl-L-histidine [extracellular space] + ATP [cytosol] + H2O [cytosol] → ADP [cytosol] + L-alanyl-L-histidine [cytosol] + H+ [cytosol] + phosphate [cytosol] | several | - | SAG0120_RS0100925 or (SAG0120_RS0110145 or SAG0120_RS0100935) or (SAG0120_RS0110140 or SAG0120_RS0100930) or (SAG0120_RS0100945 or SAG0120_RS0108960) | -
L-alanyl-L-leucine transport via ABC system | L-alanyl-L-leucine [extracellular space] + ATP [cytosol] + H2O [cytosol] → ADP [cytosol] + L-alanyl-L-leucine [cytosol] + H+ [cytosol] + phosphate [cytosol] | several | - | SAG0120_RS0100925 or (SAG0120_RS0110145 or SAG0120_RS0100935) or (SAG0120_RS0100930 or SAG0120_RS0110140) or (SAG0120_RS0100945 or SAG0120_RS0108960) | -
L-alanyl-L-threonine transport via ABC system | L-alanyl-L-threonine [extracellular space] + ATP [cytosol] + H2O [cytosol] → ADP [cytosol] + L-alanyl-L-threonine [cytosol] + H+ [cytosol] + phosphate [cytosol] | several | - | SAG0120_RS0100925 or (SAG0120_RS0110145 or SAG0120_RS0100935) or (SAG0120_RS0110140 or SAG0120_RS0100930) or (SAG0120_RS0100945 or SAG0120_RS0108960) | -
L-Alanine Reversible Transport via Proton Symport | L-alanine [extracellular space] + H+ [extracellular space] ⇌ L-alanine [cytosol] + H+ [cytosol] | several | - | - | -
transport of D-Glucuronate 4-Hydroxyalprazolam Glucuronide | 4-Hydroxyalprazolam Glucuronide [extracellular space] → 4-Hydroxyalprazolam Glucuronide [cytosol] | several | - | 1154844.3.1106_58.peg | -
beta-glucuronidase reaction product export 4-Hydroxyalprazolam | 4-Hydroxyalprazolam [cytosol] → 4-Hydroxyalprazolam [extracellular space] | several | - | - | -
transport of D-Glucuronate Alpha-Hydroxyalprazolam Glucuronide | Alpha-Hydroxyalprazolam Glucuronide [extracellular space] → Alpha-Hydroxyalprazolam Glucuronide [cytosol] | several | - | 1154844.3.1106_58.peg | -
beta-glucuronidase reaction product export Alpha-Hydroxyalprazolam | Alpha-Hydroxyalprazolam [cytosol] → Alpha-Hydroxyalprazolam [extracellular space] | several | - | - | -
transport of D-Glucuronate Desmethylalfentanil Glucuronide (AM14 Glucuronide) | Desmethylalfentanil Glucuronide (AM14 Glucuronide) [extracellular space] → Desmethylalfentanil Glucuronide (AM14 Glucuronide) [cytosol] | several | - | 1154844.3.1106_58.peg | -
beta-glucuronidase reaction product export Desmethylalfentanil (AM14) | Desmethylalfentanil (AM14) [cytosol] → Desmethylalfentanil (AM14) [extracellular space] | several | - | - | -
beta-glucuronidase reaction product export AM1c (cyclosporine) | AM1c (cyclosporine) [cytosol] → AM1c (cyclosporine) [extracellular space] | several | - | - | -
transport of D-Glucuronate AM1c-glucuronide (cyclosporine) | AM1c-glucuronide (cyclosporine) [extracellular space] → AM1c-glucuronide (cyclosporine) [cytosol] | several | - | 1154844.3.1106_58.peg | -
transport of D-Glucuronate N-(4-Hydroxyphenyl)Propanamide Glucuronide (AM5 Glucuronide) | N-(4-Hydroxyphenyl)Propanamide Glucuronide (AM5 Glucuronide) [extracellular space] → N-(4-Hydroxyphenyl)Propanamide Glucuronide (AM5 Glucuronide) [cytosol] | several | - | 1154844.3.1106_58.peg | -
beta-glucuronidase reaction product export N-(4-Hydroxyphenyl)Propanamide (AM5) | N-(4-Hydroxyphenyl)Propanamide (AM5) [cytosol] → N-(4-Hydroxyphenyl)Propanamide (AM5) [extracellular space] | several | - | - | -
transport of D-Glucuronate Desmethylnoralfentanil Glucuronide (AM6 Glucuronide) | Desmethylnoralfentanil Glucuronide (AM6 Glucuronide) [extracellular space] → Desmethylnoralfentanil Glucuronide (AM6 Glucuronide) [cytosol] | several | - | 1154844.3.1106_58.peg | -
beta-glucuronidase reaction product export Desmethylnoralfentanil (AM6) | Desmethylnoralfentanil (AM6) [cytosol] → Desmethylnoralfentanil (AM6) [extracellular space] | several | - | - | -
transport of D-Glucuronate Carboxylamiodarone Glucuronide (M19) | Carboxylamiodarone Glucuronide (M19) [extracellular space] → Carboxylamiodarone Glucuronide (M19) [cytosol] | several | - | 1154844.3.1106_58.peg | -
beta-glucuronidase reaction product export Carboxylamiodarone (M12) | Carboxylamiodarone (M12) [cytosol] → Carboxylamiodarone (M12) [extracellular space] | several | - | - | -
transport of D-Glucuronate Amiodarone Glucuronide (M16) | Amiodarone Glucuronide (M16) [extracellular space] → Amiodarone Glucuronide (M16) [cytosol] | several | - | 1154844.3.1106_58.peg | -
beta-glucuronidase reaction product export Amiodarone | Amiodarone [cytosol] → Amiodarone [extracellular space] | several | - | - | -
transport of D-Glucuronate Amantadine M6 Glucuronide | Amantadine M6 Glucuronide [extracellular space] → Amantadine M6 Glucuronide [cytosol] | several | - | 1154844.3.1106_58.peg | -
beta-glucuronidase reaction product export Oxidation Product Of M3 M6 | Oxidation Product Of M3 M6 [cytosol] → Oxidation Product Of M3 M6 [extracellular space] | several | - | - | -
transport of D-Glucuronate 4-Aminobenzoylglycine Glucuronide | 4-Aminobenzoylglycine Glucuronide [extracellular space] → 4-Aminobenzoylglycine Glucuronide [cytosol] | several | - | 1154844.3.1106_58.peg | -
beta-glucuronidase reaction product export 4-Aminobenzoylglycine | 4-Aminobenzoylglycine [cytosol] → 4-Aminobenzoylglycine [extracellular space] | several | - | - | -
arbutin transport via PEP:Pyr PTS | Arbutin [extracellular space] + Phosphoenolpyruvate [cytosol] → Arbutin 6-phosphate [cytosol] + Pyruvate [cytosol] | several | - | (SAG0120_RS0107015 or SAG0120_RS0106185) and (SAG0120_RS0106185 or SAG0120_RS0107015) and SAG0120_RS0106025 and (SAG0120_RS0106185 or SAG0120_RS0107015) and unknown gene | -
L-arabinose transport via ABC system | L-arabinose [extracellular space] + ATP [cytosol] + H2O [cytosol] → ADP [cytosol] + L-arabinose [cytosol] + H+ [cytosol] + phosphate [cytosol] | several | 3.6.3.17 | unknown genes and SAG0120_RS0100770) or SAG0120_RS0103825 | -
L-arginine transport via ABC system | L-arginine [extracellular space] + ATP [cytosol] + H2O [cytosol] → ADP [cytosol] + L-arginine [cytosol] + H+ [cytosol] + phosphate [cytosol] | several | 3.6.3.21 | 1154844.3.195_30.peg | -
Y+Lat2 Utilized Transport | L-arginine [extracellular space] + Ornithine [cytosol] ⇌ L-arginine [cytosol] + Ornithine [extracellular space] | several | - | 1154844.3.1425.peg or 1154844.3.1487.peg | -
L arginine transport in via proton symport | L-arginine [extracellular space] + H+ [extracellular space] → L-arginine [cytosol] + H+ [cytosol] | several | - | - | -
arsenobetaine transport in via ABC system | Arsenobetaine [extracellular space] + ATP [cytosol] + H2O [cytosol] → ADP [cytosol] + Arsenobetaine [cytosol] + H+ [cytosol] + phosphate [cytosol] | several | - | SAG0120_RS0103050 and SAG0120_RS0103045 and SAG0120_RS0103050 | -
arsenobetaine transport in via proton symport | Arsenobetaine [extracellular space] + H+ [extracellular space] ⇌ Arsenobetaine [cytosol] + H+ [cytosol] | several | - | SAG0120_RS0108045 or SAG0120_RS0108040 | -
L-asparagine reversible transport via proton symport | L-asparagine [extracellular space] + H+ [extracellular space] ⇌ L-asparagine [cytosol] + H+ [cytosol] | several | - | - | -
L-aspartate reversible transport via proton symport | L-aspartate [extracellular space] + H+ [extracellular space] ⇌ L-aspartate [cytosol] + H+ [cytosol] | several | - | - | -
beta-glucuronidase reaction product export atorvastatin-acid | atorvastatin-acid [cytosol] → atorvastatin-acid [extracellular space] | several | - | - | -
transport of D-Glucuronate atorvastatin-acyl-glucuronide / G2 | atorvastatin-acyl-glucuronide / G2 [extracellular space] → atorvastatin-acyl-glucuronide / G2 [cytosol] | several | - | 1154844.3.1106_58.peg | -
transport of D-Glucuronate atorvastatin-ether-glucuronide -G1 | atorvastatin-ether-glucuronide -G1 [extracellular space] → atorvastatin-ether-glucuronide -G1 [cytosol] | several | - | 1154844.3.1106_58.peg | -
transport of D-Glucuronate atorvastatin-lactone-ether-glucuronide / G3 | atorvastatin-lactone-ether-glucuronide / G3 [extracellular space] → atorvastatin-lactone-ether-glucuronide / G3 [cytosol] | several | - | 1154844.3.1106_58.peg | -
beta-glucuronidase reaction product export atorvastatin-lactone | atorvastatin-lactone [cytosol] → atorvastatin-lactone [extracellular space] | several | - | - | -
transport of D-Glucuronate Bis-(P-Hydroxy-Phenyl)-Pyridyl-2-Methane Glucuronide | Bis-(P-Hydroxy-Phenyl)-Pyridyl-2-Methane Glucuronide [extracellular space] → Bis-(P-Hydroxy-Phenyl)-Pyridyl-2-Methane Glucuronide [cytosol] | several | - | 1154844.3.1106_58.peg | -
beta-glucuronidase reaction product export (Bis-(P-Hydroxyphenyl)-Pyridyl-2-Methane | (Bis-(P-Hydroxyphenyl)-Pyridyl-2-Methane [cytosol] → (Bis-(P-Hydroxyphenyl)-Pyridyl-2-Methane [extracellular space] | several | - | - | -
beta-glucuronidase reaction product export BILR 355 | BILR 355 [cytosol] → BILR 355 [extracellular space] | several | - | - | -
transport of D-Glucuronate BILR M10 | BILR M10 [extracellular space] → BILR M10 [cytosol] | several | - | 1154844.3.1106_58.peg | -
transport of D-Glucuronate BILR M12 | BILR M12 [extracellular space] → BILR M12 [cytosol] | several | - | 1154844.3.1106_58.peg | -
beta-glucuronidase reaction product export BILR M14 | BILR M14 [cytosol] → BILR M14 [extracellular space] | several | - | - | -
transport of D-Glucuronate BILR M15 | BILR M15 [extracellular space] → BILR M15 [cytosol] | several | - | 1154844.3.1106_58.peg | -
transport of D-Glucuronate BILR M16 | BILR M16 [extracellular space] → BILR M16 [cytosol] | several | - | 1154844.3.1106_58.peg | -
beta-glucuronidase reaction product export BILR M7 | BILR M7 [cytosol] → BILR M7 [extracellular space] | several | - | - | -
transport of D-Glucuronate Bosentan Glucuronide | Bosentan Glucuronide [extracellular space] → Bosentan Glucuronide [cytosol] | several | - | 1154844.3.1106_58.peg | -
beta-glucuronidase reaction product export Bosentan | Bosentan [cytosol] → Bosentan [extracellular space] | several | - | - | -
transport of D-Glucuronate Benzoic acid glucuronide | Benzoic Acid Glucuronide [extracellular space] → Benzoic Acid Glucuronide [cytosol] | several | - | 1154844.3.1106_58.peg | -
beta-glucuronidase reaction product export Benzoate | benzoate [cytosol] → benzoate [extracellular space] | several | - | - | -
Transport of D-Glucuronate (in),S-carboxy ibuprofen glucuronide | S-carboxy ibuprofen glucuronide [extracellular space] → S-carboxy ibuprofen glucuronide [cytosol] | several | - | 1154844.3.1106_58.peg | -
beta-glucuronidase reaction product export,S-carboxy ibuprofen | S-carboxy ibuprofen [cytosol] → S-carboxy ibuprofen [extracellular space] | several | - | - | -
Calcium transport via proton antiport, irreversible | calcium(2+) [extracellular space] + H+ [cytosol] → calcium(2+) [cytosol] + H+ [extracellular space] | several | - | - | -
transport of D-Glucuronate Carbamazepine Glucuronide | Carbamazepine Glucuronide [extracellular space] → Carbamazepine Glucuronide [cytosol] | several | - | 1154844.3.1106_58.peg | -
beta-glucuronidase reaction product export Carbamazepine | Carbamazepine [cytosol] → Carbamazepine [extracellular space] | several | - | - | -
transport of D-Glucuronate CD6168 Glucuronide | CD6168 Glucuronide [extracellular space] → CD6168 Glucuronide [cytosol] | several | - | 1154844.3.1106_58.peg | -
beta-glucuronidase reaction product export CD6168 | CD6168 [cytosol] → CD6168 [extracellular space] | several | - | - | -
cellobiose transport via PEPPyr PTS | cellobiose [extracellular space] + Phosphoenolpyruvate [cytosol] → 6-Phospho-beta-D-glucosyl-(1,4)-D-glucose [cytosol] + Pyruvate [cytosol] | several | - | (SAG0120_RS0106795 and SAG0120_RS0106785) or SAG0120_RS0106790 | -
L-cysteinylglycine transport via ABC system | ATP [cytosol] + L-cysteinylglycine [extracellular space] + H2O [cytosol] → ADP [cytosol] + L-cysteinylglycine [cytosol] + H+ [cytosol] + phosphate [cytosol] | several | - | SAG0120_RS0100925 or (SAG0120_RS0100935 or SAG0120_RS0110145) or (SAG0120_RS0100930 or SAG0120_RS0110140) or (SAG0120_RS0100945 or SAG0120_RS0108960) | -
transport of D-Glucuronate Chloramphenicol 3-Glucuronide | Chloramphenicol 3-Glucuronide [extracellular space] → Chloramphenicol 3-Glucuronide [cytosol] | several | - | 1154844.3.1106_58.peg | -
beta-glucuronidase reaction product export Chloramphenicol | Chloramphenicol [cytosol] → Chloramphenicol [extracellular space] | several | - | - | -
choline transport via ABC system | ATP [cytosol] + Choline [extracellular space] + H2O [cytosol] → ADP [cytosol] + Choline [cytosol] + H+ [cytosol] + phosphate [cytosol] | several | - | SAG0120_RS0102340 and SAG0120_RS0102335 and SAG0120_RS0102345 and SAG0120_RS0102330 | -
Choline ABC transport | ATP [cytosol] + Choline sulfate [extracellular space] + H2O [cytosol] → ADP [cytosol] + Choline sulfate [cytosol] + H+ [cytosol] + phosphate [cytosol] | several | - | SAG0120_RS0102330 and SAG0120_RS0102345 and SAG0120_RS0102340 and SAG0120_RS0102335 | -
transport of D-Glucuronate Carboxycelecoxib Glucuronide | Carboxycelecoxib Glucuronide [extracellular space] → Carboxycelecoxib Glucuronide [cytosol] | several | - | 1154844.3.1106_58.peg | -
beta-glucuronidase reaction product export Carboxycelecoxib | Carboxycelecoxib [cytosol] → Carboxycelecoxib [extracellular space] | several | - | - | -
transport of D-Glucuronate Celecoxib Glucuronide | Celecoxib Glucuronide [extracellular space] → Celecoxib Glucuronide [cytosol] | several | - | 1154844.3.1106_58.peg | -
beta-glucuronidase reaction product export Celecoxib | Celecoxib [cytosol] → Celecoxib [extracellular space] | several | - | - | -
beta-glucuronidase reaction product export Clopidogrel Carboxylic Acid | Clopidogrel Carboxylic Acid [cytosol] → Clopidogrel Carboxylic Acid [extracellular space] | several | - | - | -
transport of D-Glucuronate Clopidogrel Acyl-Beta-D-Glucuronide | Clopidogrel Acyl-Beta-D-Glucuronide [extracellular space] → Clopidogrel Acyl-Beta-D-Glucuronide [cytosol] | several | - | 1154844.3.1106_58.peg | -
CO2 Transporter via Diffusion | CO2 [extracellular space] ⇌ CO2 [cytosol] | several | - | - | -
cobalt transport in/out via permease (no H+) | Co2+ [cytosol] ⇌ Co2+ [extracellular space] | several | - | SAG0120_RS0100835 or SAG0120_RS0105760 or SAG0120_RS0101535 | -
L-carnitine transport via ABC system | ATP [cytosol] + L-Carnitine [extracellular space] + H2O [cytosol] → ADP [cytosol] + L-Carnitine [cytosol] + H+ [cytosol] + phosphate [cytosol] | several | - | SAG0120_RS0102340 and SAG0120_RS0102335 and SAG0120_RS0102345 and SAG0120_RS0102330 | -
beta-glucuronidase reaction product export cerivastatin-M1 | cerivastatin-M1 [cytosol] → cerivastatin-M1 [extracellular space] | several | - | - | -
beta-glucuronidase reaction product export cerivastatin-M23 | cerivastatin-M23 [cytosol] → cerivastatin-M23 [extracellular space] | several | - | - | -
Crotono-betaine ABC transport | ATP [cytosol] + crotonobetaine [extracellular space] + H2O [cytosol] → ADP [cytosol] + crotonobetaine [cytosol] + H+ [cytosol] + phosphate [cytosol] | several | - | SAG0120_RS0103050 and SAG0120_RS0103045 and SAG0120_RS0103050 | -
transport of D-Glucuronate cerivastatin-M1-glucuronide | cerivastatin-M1-glucuronide [extracellular space] → cerivastatin-M1-glucuronide [cytosol] | several | - | 1154844.3.1106_58.peg | -
transport of D-Glucuronate cerivastatin-M23-glucuronide | cerivastatin-M23-glucuronide [extracellular space] → cerivastatin-M23-glucuronide [cytosol] | several | - | 1154844.3.1106_58.peg | -
L-cysteine transport via ABC system | ATP [cytosol] + L-cysteine [extracellular space] + H2O [cytosol] → ADP [cytosol] + L-cysteine [cytosol] + H+ [cytosol] + phosphate [cytosol] | several | 3.6.3.21 | 1154844.3.1356_20.peg or 1154844.3.1357_19.peg or 1154844.3.234_19.peg | -
transport of D-Glucuronate Deaminated Amiodarone Glucuronide (M14) | Deaminated Amiodarone Glucuronide (M14) [extracellular space] → Deaminated Amiodarone Glucuronide (M14) [cytosol] | several | - | 1154844.3.1106_58.peg | -
beta-glucuronidase reaction product export Deaminated Amiodarone (M5) | Deaminated Amiodarone (M5) [cytosol] → Deaminated Amiodarone (M5) [extracellular space] | several | - | - | -
diacetyl transport out via proton antiport | Diacetyl [cytosol] + H+ [extracellular space] → Diacetyl [extracellular space] + H+ [cytosol] | several | - | - | -

Subsystem: Transport, extracellular